One subsystem of AGORA2 Ruminococcaceae nov ERR1022317, a genome-scale metabolic model of Ruminococcaceae nov ERR1022317, version 2.01: 18 reactions and 3 genes.

- L-alanyl-L-aspartate + Water ⇌ L-alanine + L-aspartate in the cytosol. Hydrolysis of L-alanyl-L-aspartate (EC 3.4.11.23), encoded by (ERR1022317.contigs.RAST.CDS.2249 or ERR1022317.contigs.RAST.CDS.540) or ERR1022317.contigs.RAST.CDS.1220. MetaNetX MNXR63966.
- L-alanyl-L-glutamine + Water ⇌ L-alanine + L-glutamine in the cytosol. Hydrolysis of L-alanyl-L-glutamine (EC 3.4.11.23), encoded by (ERR1022317.contigs.RAST.CDS.2249 or ERR1022317.contigs.RAST.CDS.540) or ERR1022317.contigs.RAST.CDS.1220. MetaNetX MNXR63967.
- L-alanyl-L-glutamate + Water ⇌ L-alanine + L-glutamate in the cytosol. Hydrolysis of L-alanyl-L-glutamate (EC 3.4.11.23), encoded by (ERR1022317.contigs.RAST.CDS.2249 or ERR1022317.contigs.RAST.CDS.540) or ERR1022317.contigs.RAST.CDS.1220. MetaNetX MNXR46338.
- L-alanylglycine + Water ⇌ L-alanine + Glycine in the cytosol. Hydrolysis of L-alanylglycine (EC 3.4.11.23), encoded by (ERR1022317.contigs.RAST.CDS.2249 or ERR1022317.contigs.RAST.CDS.540) or ERR1022317.contigs.RAST.CDS.1220. MetaNetX MNXR63968.
- L-alanyl-L-histidine + Water ⇌ L-alanine + L-histidine in the cytosol. Hydrolysis of L-alanyl-L-histidine (EC 3.4.11.23), encoded by (ERR1022317.contigs.RAST.CDS.540 or ERR1022317.contigs.RAST.CDS.2249) or ERR1022317.contigs.RAST.CDS.1220. MetaNetX MNXR63969.
- L-alanyl-L-leucine + Water ⇌ L-alanine + L-leucine in the cytosol. Hydrolysis of L-alanyl-L-leucine (EC 3.4.11.23), encoded by (ERR1022317.contigs.RAST.CDS.2249 or ERR1022317.contigs.RAST.CDS.540) or ERR1022317.contigs.RAST.CDS.1220. MetaNetX MNXR14387.
- L-alanyl-L-threonine + Water ⇌ L-alanine + L-threonine in the cytosol. Hydrolysis of L-alanyl-L-threonine (EC 3.4.11.23), encoded by (ERR1022317.contigs.RAST.CDS.2249 or ERR1022317.contigs.RAST.CDS.540) or ERR1022317.contigs.RAST.CDS.1220. MetaNetX MNXR80879.
- Water + L-methionyl-L-alanine ⇌ L-alanine + L-methionine in the cytosol. Hydrolysis of L-methionyl-L-alanine (EC 3.4.11.23), encoded by (ERR1022317.contigs.RAST.CDS.540 or ERR1022317.contigs.RAST.CDS.2249) or ERR1022317.contigs.RAST.CDS.1220. MetaNetX MNXR80876.
- Glycyl-L-methionine + Water ⇌ Glycine + L-methionine in the cytosol. Hydrolysis of Glycyl-L-methionine (EC 3.4.11.23), encoded by (ERR1022317.contigs.RAST.CDS.540 or ERR1022317.contigs.RAST.CDS.2249) or ERR1022317.contigs.RAST.CDS.1220. MetaNetX MNXR63965.
- Glycyl-L-asparagine + Water ⇌ L-asparagine + Glycine in the cytosol. Hydrolysis of Glycyl-L-asparagine (EC 3.4.11.23), encoded by (ERR1022317.contigs.RAST.CDS.540 or ERR1022317.contigs.RAST.CDS.2249) or ERR1022317.contigs.RAST.CDS.1220. MetaNetX MNXR63971.
- Glycyl-L-aspartate + Water ⇌ L-aspartate + Glycine in the cytosol. Hydrolysis of Glycyl-L-aspartate (EC 3.4.11.23), encoded by (ERR1022317.contigs.RAST.CDS.2249 or ERR1022317.contigs.RAST.CDS.540) or ERR1022317.contigs.RAST.CDS.1220. MetaNetX MNXR63975.
- Glycyl-L-glutamine + Water ⇌ L-glutamine + Glycine in the cytosol. Hydrolysis of Glycyl-L-glutamine (EC 3.4.11.23), encoded by (ERR1022317.contigs.RAST.CDS.540 or ERR1022317.contigs.RAST.CDS.2249) or ERR1022317.contigs.RAST.CDS.1220. MetaNetX MNXR63972.
- Glycyl-L-glutamate + Water ⇌ L-glutamate + Glycine in the cytosol. Hydrolysis of Glycyl-L-glutamate (EC 3.4.11.23), encoded by (ERR1022317.contigs.RAST.CDS.540 or ERR1022317.contigs.RAST.CDS.2249) or ERR1022317.contigs.RAST.CDS.1220. MetaNetX MNXR63973.
- Glycylleucine + Water ⇌ Glycine + L-leucine in the cytosol. Hydrolysis of Glycylleucine (EC 3.4.11.2), encoded by (ERR1022317.contigs.RAST.CDS.540 or ERR1022317.contigs.RAST.CDS.2249) or ERR1022317.contigs.RAST.CDS.1220. MetaNetX MNXR100349.
- Glycylphenylalanine + Water ⇌ Glycine + L-phenylalanine in the cytosol. Hydrolysis of Glycylphenylalanine (EC 3.4.11.2), encoded by (ERR1022317.contigs.RAST.CDS.2249 or ERR1022317.contigs.RAST.CDS.540) or ERR1022317.contigs.RAST.CDS.1220. MetaNetX MNXR100357.
- Glycylproline + Water ⇌ Glycine + L-proline in the cytosol. Hydrolysis of Prolylglycine (EC 3.4.13.18), encoded by (ERR1022317.contigs.RAST.CDS.540 or ERR1022317.contigs.RAST.CDS.2249) or ERR1022317.contigs.RAST.CDS.1220. MetaNetX MNXR100360.
- Glycyl-L-tyrosine + Water ⇌ Glycine + L-tyrosine in the cytosol. Hydrolysis of Glycyl-L-tyrosine (EC 3.4.11.23), encoded by (ERR1022317.contigs.RAST.CDS.540 or ERR1022317.contigs.RAST.CDS.2249) or ERR1022317.contigs.RAST.CDS.1220. MetaNetX MNXR29607.
- Gly-Cys + Water → L-cysteine + Glycine in the cytosol. Gly-Cys aminopeptidase, encoded by (ERR1022317.contigs.RAST.CDS.2249 or ERR1022317.contigs.RAST.CDS.540) or ERR1022317.contigs.RAST.CDS.1220. MetaNetX MNXR29604.

Subsystem: Peptide metabolism